SRR9274689.asm1 (Gibbons-Lab/2021_microbiome_course_data): Secondary transporters
Organism: an organism or community that the file does not name
6 reactions and 6 genes.
The model file names no subsystems; reactions are grouped by the subsystem or pathway that their identifiers have in BiGG, VMH, KEGG or MetaCyc, so a group may be only a fragment of its pathway.

reaction | equation | compartment | EC | gene rule | PMID
ABG4t2 | 4-aminobenzoate-glutamate [extracellular space] + H+ [extracellular space] → 4-aminobenzoate-glutamate [cytosol] + H+ [cytosol] | several | - | k141_260_4 | -
CAt6 | Calcium [cytosol] + Sodium [extracellular space] ⇌ Calcium [extracellular space] + Sodium [cytosol] | several | - | k141_75_30 | -
GALt2_3 | Beta D-Galactose [extracellular space] + H+ [extracellular space] → Beta D-Galactose [cytosol] + H+ [cytosol] | several | - | - | -
NAt6 | H+ [extracellular space] + Sodium [extracellular space] → H+ [cytosol] + Sodium [cytosol] | several | - | k141_192_77 or k141_45_25 | -
D sorbitol transport in via proton symport | H+ [extracellular space] + D-Sorbitol [extracellular space] → H+ [cytosol] + D-Sorbitol [cytosol] | several | - | k141_75_19 | -
Major Facilitator(MFS) TCDB:2.A.1.14.6 | Sodium [extracellular space] + Phosphate [extracellular space] → Sodium [cytosol] + Phosphate [cytosol] | several | - | k141_215_28 | -

Genes: k141_260_4, k141_75_30, k141_192_77, k141_45_25, k141_75_19, k141_215_28